Arachidonic acid metabolism in Homo sapiens (part 2 of 3)
Subsystem of ecModel (SysBioChalmers/EnzymeConstrained_humanModels), a genome-scale metabolic model of Homo sapiens. It holds 441 reactions and 51 genes.

138. (No3) (HMR_0951No3)
   0.0006065 prot_Q9HBI6 [extracellular] + pmet_HMR_0951 [cytosol] -> 11,12-EET [cytosol] + FAD [cytosol] + H2O [cytosol]
   Genes: CYP4F11

139. (arm) (arm_HMR_0954)
   arachidonate + H+ + NADPH + O2 -> pmet_HMR_0954  (cytosol)
   Genes: CYP2D6 or CYP1A1 or CYP4F11

140. (No1) (HMR_0954No1)
   2.1786e-05 prot_P10635 [extracellular] + pmet_HMR_0954 [cytosol] -> 14,15-EET [cytosol] + H2O [cytosol] + NADP+ [cytosol]
   Genes: CYP2D6

141. (No1) (HMR_0957No1)
   14,15-EET [cytosol] + H2O [cytosol] + 0.00020745 prot_P07099 [extracellular] -> 14,15-DHET [cytosol]
   Genes: EPHX1

142. (arm) (arm_HMR_1068)
   14,15-EET + ATP + CoA + H+ + 2 H2O + NAD+ + O2 -> pmet_HMR_1068  (cytosol)
   Genes: ACAA1 or HSD17B10 or HADHA or ACOX3 or ACOT7 or ACOT8 or ECHS1 or SLC27A1 or HSD17B4 or HADHB or HADH or SLC27A2 or SLC27A3 or AASDH or ACOX1 or ACSF2 or SLC27A4 or ACAA2 or ACSF3 or AMACR

143. (No1) (HMR_1068No1)
   1.8769e-05 prot_P09110 [extracellular] + pmet_HMR_1068 [cytosol] -> 12,13-epoxy-(6Z,9Z)-octadecadienoic acid [cytosol] + acetyl-CoA [cytosol] + AMP [cytosol] + H2O2 [cytosol] + NADH [cytosol] + PPi [cytosol]
   Genes: ACAA1

144. (arm) (arm_HMR_1069)
   12,13-epoxy-(6Z,9Z)-octadecadienoic acid + ATP + CoA + 2 H2O + NAD+ + O2 -> pmet_HMR_1069  (cytosol)
   Genes: ACAA1 or HSD17B10 or HADHA or ACOX3 or ACOT7 or ACOT8 or ECHS1 or SLC27A1 or HSD17B4 or HADHB or HADH or SLC27A2 or SLC27A3 or AASDH or ACOX1 or ACSF2 or SLC27A4 or ACAA2 or ACSF3 or AMACR

145. (No1) (HMR_1069No1)
   1.8769e-05 prot_P09110 [extracellular] + pmet_HMR_1069 [cytosol] -> 10,11-epoxy-(4Z,7Z)-hexadecadienoic acid [cytosol] + acetyl-CoA [cytosol] + AMP [cytosol] + 2 H+ [cytosol] + H2O2 [cytosol] + NADH [cytosol] + PPi [cytosol]
   Genes: ACAA1

146. (arm) (arm_HMR_1070)
   10,11-epoxy-(4Z,7Z)-hexadecadienoic acid + ATP + CoA + H+ + 2 H2O + NAD+ + O2 -> pmet_HMR_1070  (cytosol)
   Genes: ACAA1 or HSD17B10 or HADHA or ACOX3 or ACOT7 or ACOT8 or ECHS1 or SLC27A1 or HSD17B4 or HADHB or HADH or SLC27A2 or SLC27A3 or AASDH or ACOX1 or ACSF2 or SLC27A4 or ACAA2 or ACSF3 or AMACR

147. (No1) (HMR_1070No1)
   1.8769e-05 prot_P09110 [extracellular] + pmet_HMR_1070 [cytosol] -> 8,9-epoxy-(5Z)-tetradecenoic acid [cytosol] + acetyl-CoA [cytosol] + AMP [cytosol] + H2O2 [cytosol] + NADH [cytosol] + PPi [cytosol]
   Genes: ACAA1

148. (No2) (HMR_1070No2)
   1.5288e-07 prot_Q99714 [extracellular] + pmet_HMR_1070 [cytosol] -> 8,9-epoxy-(5Z)-tetradecenoic acid [cytosol] + acetyl-CoA [cytosol] + AMP [cytosol] + H2O2 [cytosol] + NADH [cytosol] + PPi [cytosol]
   Genes: HSD17B10

149. (No3) (HMR_1070No3)
   2.3837e-06 prot_P40939 [extracellular] + pmet_HMR_1070 [cytosol] -> 8,9-epoxy-(5Z)-tetradecenoic acid [cytosol] + acetyl-CoA [cytosol] + AMP [cytosol] + H2O2 [cytosol] + NADH [cytosol] + PPi [cytosol]
   Genes: HADHA

150. (No4) (HMR_1070No4)
   12.8601 prot_O15254 [extracellular] + pmet_HMR_1070 [cytosol] -> 8,9-epoxy-(5Z)-tetradecenoic acid [cytosol] + acetyl-CoA [cytosol] + AMP [cytosol] + H2O2 [cytosol] + NADH [cytosol] + PPi [cytosol]
   Genes: ACOX3

151. (No5) (HMR_1070No5)
   8.4175e-07 prot_O00154 [extracellular] + pmet_HMR_1070 [cytosol] -> 8,9-epoxy-(5Z)-tetradecenoic acid [cytosol] + acetyl-CoA [cytosol] + AMP [cytosol] + H2O2 [cytosol] + NADH [cytosol] + PPi [cytosol]
   Genes: ACOT7

152. (No6) (HMR_1070No6)
   1.5964e-07 prot_O14734 [extracellular] + pmet_HMR_1070 [cytosol] -> 8,9-epoxy-(5Z)-tetradecenoic acid [cytosol] + acetyl-CoA [cytosol] + AMP [cytosol] + H2O2 [cytosol] + NADH [cytosol] + PPi [cytosol]
   Genes: ACOT8

153. (No7) (HMR_1070No7)
   4.9017e-08 prot_P30084 [extracellular] + pmet_HMR_1070 [cytosol] -> 8,9-epoxy-(5Z)-tetradecenoic acid [cytosol] + acetyl-CoA [cytosol] + AMP [cytosol] + H2O2 [cytosol] + NADH [cytosol] + PPi [cytosol]
   Genes: ECHS1

154. (No8) (HMR_1070No8)
   4.6296e-05 prot_Q6PCB7 [extracellular] + pmet_HMR_1070 [cytosol] -> 8,9-epoxy-(5Z)-tetradecenoic acid [cytosol] + acetyl-CoA [cytosol] + AMP [cytosol] + H2O2 [cytosol] + NADH [cytosol] + PPi [cytosol]
   Genes: SLC27A1

155. (No9) (HMR_1070No9)
   1.4172e-06 prot_P51659 [extracellular] + pmet_HMR_1070 [cytosol] -> 8,9-epoxy-(5Z)-tetradecenoic acid [cytosol] + acetyl-CoA [cytosol] + AMP [cytosol] + H2O2 [cytosol] + NADH [cytosol] + PPi [cytosol]
   Genes: HSD17B4

156. (No10) (HMR_1070No10)
   1.8769e-05 prot_P55084 [extracellular] + pmet_HMR_1070 [cytosol] -> 8,9-epoxy-(5Z)-tetradecenoic acid [cytosol] + acetyl-CoA [cytosol] + AMP [cytosol] + H2O2 [cytosol] + NADH [cytosol] + PPi [cytosol]
   Genes: HADHB

157. (No11) (HMR_1070No11)
   1.5288e-07 prot_Q16836 [extracellular] + pmet_HMR_1070 [cytosol] -> 8,9-epoxy-(5Z)-tetradecenoic acid [cytosol] + acetyl-CoA [cytosol] + AMP [cytosol] + H2O2 [cytosol] + NADH [cytosol] + PPi [cytosol]
   Genes: HADH

158. (No12) (HMR_1070No12)
   0.0095785 prot_O14975 [extracellular] + pmet_HMR_1070 [cytosol] -> 8,9-epoxy-(5Z)-tetradecenoic acid [cytosol] + acetyl-CoA [cytosol] + AMP [cytosol] + H2O2 [cytosol] + NADH [cytosol] + PPi [cytosol]
   Genes: SLC27A2

159. (No13) (HMR_1070No13)
   4.6296e-05 prot_Q5K4L6 [extracellular] + pmet_HMR_1070 [cytosol] -> 8,9-epoxy-(5Z)-tetradecenoic acid [cytosol] + acetyl-CoA [cytosol] + AMP [cytosol] + H2O2 [cytosol] + NADH [cytosol] + PPi [cytosol]
   Genes: SLC27A3

160. (No14) (HMR_1070No14)
   4.6296e-05 prot_Q4L235 [extracellular] + pmet_HMR_1070 [cytosol] -> 8,9-epoxy-(5Z)-tetradecenoic acid [cytosol] + acetyl-CoA [cytosol] + AMP [cytosol] + H2O2 [cytosol] + NADH [cytosol] + PPi [cytosol]
   Genes: AASDH

161. (No15) (HMR_1070No15)
   12.8601 prot_Q15067 [extracellular] + pmet_HMR_1070 [cytosol] -> 8,9-epoxy-(5Z)-tetradecenoic acid [cytosol] + acetyl-CoA [cytosol] + AMP [cytosol] + H2O2 [cytosol] + NADH [cytosol] + PPi [cytosol]
   Genes: ACOX1

162. (No16) (HMR_1070No16)
   4.6296e-05 prot_Q96CM8 [extracellular] + pmet_HMR_1070 [cytosol] -> 8,9-epoxy-(5Z)-tetradecenoic acid [cytosol] + acetyl-CoA [cytosol] + AMP [cytosol] + H2O2 [cytosol] + NADH [cytosol] + PPi [cytosol]
   Genes: ACSF2

163. (No17) (HMR_1070No17)
   4.6296e-05 prot_Q6P1M0 [extracellular] + pmet_HMR_1070 [cytosol] -> 8,9-epoxy-(5Z)-tetradecenoic acid [cytosol] + acetyl-CoA [cytosol] + AMP [cytosol] + H2O2 [cytosol] + NADH [cytosol] + PPi [cytosol]
   Genes: SLC27A4

164. (No18) (HMR_1070No18)
   1.8769e-05 prot_P42765 [extracellular] + pmet_HMR_1070 [cytosol] -> 8,9-epoxy-(5Z)-tetradecenoic acid [cytosol] + acetyl-CoA [cytosol] + AMP [cytosol] + H2O2 [cytosol] + NADH [cytosol] + PPi [cytosol]
   Genes: ACAA2

165. (No19) (HMR_1070No19)
   4.6296e-05 prot_Q4G176 [extracellular] + pmet_HMR_1070 [cytosol] -> 8,9-epoxy-(5Z)-tetradecenoic acid [cytosol] + acetyl-CoA [cytosol] + AMP [cytosol] + H2O2 [cytosol] + NADH [cytosol] + PPi [cytosol]
   Genes: ACSF3

166. (No20) (HMR_1070No20)
   4.5612e-06 prot_Q9UHK6 [extracellular] + pmet_HMR_1070 [cytosol] -> 8,9-epoxy-(5Z)-tetradecenoic acid [cytosol] + acetyl-CoA [cytosol] + AMP [cytosol] + H2O2 [cytosol] + NADH [cytosol] + PPi [cytosol]
   Genes: AMACR

167. (No2) (HMR_1069No2)
   1.5288e-07 prot_Q99714 [extracellular] + pmet_HMR_1069 [cytosol] -> 10,11-epoxy-(4Z,7Z)-hexadecadienoic acid [cytosol] + acetyl-CoA [cytosol] + AMP [cytosol] + 2 H+ [cytosol] + H2O2 [cytosol] + NADH [cytosol] + PPi [cytosol]
   Genes: HSD17B10

168. (No3) (HMR_1069No3)
   2.3837e-06 prot_P40939 [extracellular] + pmet_HMR_1069 [cytosol] -> 10,11-epoxy-(4Z,7Z)-hexadecadienoic acid [cytosol] + acetyl-CoA [cytosol] + AMP [cytosol] + 2 H+ [cytosol] + H2O2 [cytosol] + NADH [cytosol] + PPi [cytosol]
   Genes: HADHA

169. (No4) (HMR_1069No4)
   12.8601 prot_O15254 [extracellular] + pmet_HMR_1069 [cytosol] -> 10,11-epoxy-(4Z,7Z)-hexadecadienoic acid [cytosol] + acetyl-CoA [cytosol] + AMP [cytosol] + 2 H+ [cytosol] + H2O2 [cytosol] + NADH [cytosol] + PPi [cytosol]
   Genes: ACOX3

170. (No5) (HMR_1069No5)
   8.4175e-07 prot_O00154 [extracellular] + pmet_HMR_1069 [cytosol] -> 10,11-epoxy-(4Z,7Z)-hexadecadienoic acid [cytosol] + acetyl-CoA [cytosol] + AMP [cytosol] + 2 H+ [cytosol] + H2O2 [cytosol] + NADH [cytosol] + PPi [cytosol]
   Genes: ACOT7

171. (No6) (HMR_1069No6)
   1.5964e-07 prot_O14734 [extracellular] + pmet_HMR_1069 [cytosol] -> 10,11-epoxy-(4Z,7Z)-hexadecadienoic acid [cytosol] + acetyl-CoA [cytosol] + AMP [cytosol] + 2 H+ [cytosol] + H2O2 [cytosol] + NADH [cytosol] + PPi [cytosol]
   Genes: ACOT8

172. (No7) (HMR_1069No7)
   4.9017e-08 prot_P30084 [extracellular] + pmet_HMR_1069 [cytosol] -> 10,11-epoxy-(4Z,7Z)-hexadecadienoic acid [cytosol] + acetyl-CoA [cytosol] + AMP [cytosol] + 2 H+ [cytosol] + H2O2 [cytosol] + NADH [cytosol] + PPi [cytosol]
   Genes: ECHS1

173. (No8) (HMR_1069No8)
   4.6296e-05 prot_Q6PCB7 [extracellular] + pmet_HMR_1069 [cytosol] -> 10,11-epoxy-(4Z,7Z)-hexadecadienoic acid [cytosol] + acetyl-CoA [cytosol] + AMP [cytosol] + 2 H+ [cytosol] + H2O2 [cytosol] + NADH [cytosol] + PPi [cytosol]
   Genes: SLC27A1

174. (No9) (HMR_1069No9)
   1.4172e-06 prot_P51659 [extracellular] + pmet_HMR_1069 [cytosol] -> 10,11-epoxy-(4Z,7Z)-hexadecadienoic acid [cytosol] + acetyl-CoA [cytosol] + AMP [cytosol] + 2 H+ [cytosol] + H2O2 [cytosol] + NADH [cytosol] + PPi [cytosol]
   Genes: HSD17B4

175. (No10) (HMR_1069No10)
   1.8769e-05 prot_P55084 [extracellular] + pmet_HMR_1069 [cytosol] -> 10,11-epoxy-(4Z,7Z)-hexadecadienoic acid [cytosol] + acetyl-CoA [cytosol] + AMP [cytosol] + 2 H+ [cytosol] + H2O2 [cytosol] + NADH [cytosol] + PPi [cytosol]
   Genes: HADHB

176. (No11) (HMR_1069No11)
   1.5288e-07 prot_Q16836 [extracellular] + pmet_HMR_1069 [cytosol] -> 10,11-epoxy-(4Z,7Z)-hexadecadienoic acid [cytosol] + acetyl-CoA [cytosol] + AMP [cytosol] + 2 H+ [cytosol] + H2O2 [cytosol] + NADH [cytosol] + PPi [cytosol]
   Genes: HADH

177. (No12) (HMR_1069No12)
   0.0095785 prot_O14975 [extracellular] + pmet_HMR_1069 [cytosol] -> 10,11-epoxy-(4Z,7Z)-hexadecadienoic acid [cytosol] + acetyl-CoA [cytosol] + AMP [cytosol] + 2 H+ [cytosol] + H2O2 [cytosol] + NADH [cytosol] + PPi [cytosol]
   Genes: SLC27A2

178. (No13) (HMR_1069No13)
   4.6296e-05 prot_Q5K4L6 [extracellular] + pmet_HMR_1069 [cytosol] -> 10,11-epoxy-(4Z,7Z)-hexadecadienoic acid [cytosol] + acetyl-CoA [cytosol] + AMP [cytosol] + 2 H+ [cytosol] + H2O2 [cytosol] + NADH [cytosol] + PPi [cytosol]
   Genes: SLC27A3

179. (No14) (HMR_1069No14)
   4.6296e-05 prot_Q4L235 [extracellular] + pmet_HMR_1069 [cytosol] -> 10,11-epoxy-(4Z,7Z)-hexadecadienoic acid [cytosol] + acetyl-CoA [cytosol] + AMP [cytosol] + 2 H+ [cytosol] + H2O2 [cytosol] + NADH [cytosol] + PPi [cytosol]
   Genes: AASDH

180. (No15) (HMR_1069No15)
   12.8601 prot_Q15067 [extracellular] + pmet_HMR_1069 [cytosol] -> 10,11-epoxy-(4Z,7Z)-hexadecadienoic acid [cytosol] + acetyl-CoA [cytosol] + AMP [cytosol] + 2 H+ [cytosol] + H2O2 [cytosol] + NADH [cytosol] + PPi [cytosol]
   Genes: ACOX1

181. (No16) (HMR_1069No16)
   4.6296e-05 prot_Q96CM8 [extracellular] + pmet_HMR_1069 [cytosol] -> 10,11-epoxy-(4Z,7Z)-hexadecadienoic acid [cytosol] + acetyl-CoA [cytosol] + AMP [cytosol] + 2 H+ [cytosol] + H2O2 [cytosol] + NADH [cytosol] + PPi [cytosol]
   Genes: ACSF2

182. (No17) (HMR_1069No17)
   4.6296e-05 prot_Q6P1M0 [extracellular] + pmet_HMR_1069 [cytosol] -> 10,11-epoxy-(4Z,7Z)-hexadecadienoic acid [cytosol] + acetyl-CoA [cytosol] + AMP [cytosol] + 2 H+ [cytosol] + H2O2 [cytosol] + NADH [cytosol] + PPi [cytosol]
   Genes: SLC27A4

183. (No18) (HMR_1069No18)
   1.8769e-05 prot_P42765 [extracellular] + pmet_HMR_1069 [cytosol] -> 10,11-epoxy-(4Z,7Z)-hexadecadienoic acid [cytosol] + acetyl-CoA [cytosol] + AMP [cytosol] + 2 H+ [cytosol] + H2O2 [cytosol] + NADH [cytosol] + PPi [cytosol]
   Genes: ACAA2

184. (No19) (HMR_1069No19)
   4.6296e-05 prot_Q4G176 [extracellular] + pmet_HMR_1069 [cytosol] -> 10,11-epoxy-(4Z,7Z)-hexadecadienoic acid [cytosol] + acetyl-CoA [cytosol] + AMP [cytosol] + 2 H+ [cytosol] + H2O2 [cytosol] + NADH [cytosol] + PPi [cytosol]
   Genes: ACSF3

185. (No20) (HMR_1069No20)
   4.5612e-06 prot_Q9UHK6 [extracellular] + pmet_HMR_1069 [cytosol] -> 10,11-epoxy-(4Z,7Z)-hexadecadienoic acid [cytosol] + acetyl-CoA [cytosol] + AMP [cytosol] + 2 H+ [cytosol] + H2O2 [cytosol] + NADH [cytosol] + PPi [cytosol]
   Genes: AMACR

186. (No2) (HMR_1068No2)
   1.5288e-07 prot_Q99714 [extracellular] + pmet_HMR_1068 [cytosol] -> 12,13-epoxy-(6Z,9Z)-octadecadienoic acid [cytosol] + acetyl-CoA [cytosol] + AMP [cytosol] + H2O2 [cytosol] + NADH [cytosol] + PPi [cytosol]
   Genes: HSD17B10

187. (No3) (HMR_1068No3)
   2.3837e-06 prot_P40939 [extracellular] + pmet_HMR_1068 [cytosol] -> 12,13-epoxy-(6Z,9Z)-octadecadienoic acid [cytosol] + acetyl-CoA [cytosol] + AMP [cytosol] + H2O2 [cytosol] + NADH [cytosol] + PPi [cytosol]
   Genes: HADHA

188. (No4) (HMR_1068No4)
   12.8601 prot_O15254 [extracellular] + pmet_HMR_1068 [cytosol] -> 12,13-epoxy-(6Z,9Z)-octadecadienoic acid [cytosol] + acetyl-CoA [cytosol] + AMP [cytosol] + H2O2 [cytosol] + NADH [cytosol] + PPi [cytosol]
   Genes: ACOX3

189. (No5) (HMR_1068No5)
   8.4175e-07 prot_O00154 [extracellular] + pmet_HMR_1068 [cytosol] -> 12,13-epoxy-(6Z,9Z)-octadecadienoic acid [cytosol] + acetyl-CoA [cytosol] + AMP [cytosol] + H2O2 [cytosol] + NADH [cytosol] + PPi [cytosol]
   Genes: ACOT7

190. (No6) (HMR_1068No6)
   1.5964e-07 prot_O14734 [extracellular] + pmet_HMR_1068 [cytosol] -> 12,13-epoxy-(6Z,9Z)-octadecadienoic acid [cytosol] + acetyl-CoA [cytosol] + AMP [cytosol] + H2O2 [cytosol] + NADH [cytosol] + PPi [cytosol]
   Genes: ACOT8

191. (No7) (HMR_1068No7)
   4.9017e-08 prot_P30084 [extracellular] + pmet_HMR_1068 [cytosol] -> 12,13-epoxy-(6Z,9Z)-octadecadienoic acid [cytosol] + acetyl-CoA [cytosol] + AMP [cytosol] + H2O2 [cytosol] + NADH [cytosol] + PPi [cytosol]
   Genes: ECHS1

192. (No8) (HMR_1068No8)
   4.6296e-05 prot_Q6PCB7 [extracellular] + pmet_HMR_1068 [cytosol] -> 12,13-epoxy-(6Z,9Z)-octadecadienoic acid [cytosol] + acetyl-CoA [cytosol] + AMP [cytosol] + H2O2 [cytosol] + NADH [cytosol] + PPi [cytosol]
   Genes: SLC27A1

193. (No9) (HMR_1068No9)
   1.4172e-06 prot_P51659 [extracellular] + pmet_HMR_1068 [cytosol] -> 12,13-epoxy-(6Z,9Z)-octadecadienoic acid [cytosol] + acetyl-CoA [cytosol] + AMP [cytosol] + H2O2 [cytosol] + NADH [cytosol] + PPi [cytosol]
   Genes: HSD17B4

194. (No10) (HMR_1068No10)
   1.8769e-05 prot_P55084 [extracellular] + pmet_HMR_1068 [cytosol] -> 12,13-epoxy-(6Z,9Z)-octadecadienoic acid [cytosol] + acetyl-CoA [cytosol] + AMP [cytosol] + H2O2 [cytosol] + NADH [cytosol] + PPi [cytosol]
   Genes: HADHB

195. (No11) (HMR_1068No11)
   1.5288e-07 prot_Q16836 [extracellular] + pmet_HMR_1068 [cytosol] -> 12,13-epoxy-(6Z,9Z)-octadecadienoic acid [cytosol] + acetyl-CoA [cytosol] + AMP [cytosol] + H2O2 [cytosol] + NADH [cytosol] + PPi [cytosol]
   Genes: HADH

196. (No12) (HMR_1068No12)
   0.0095785 prot_O14975 [extracellular] + pmet_HMR_1068 [cytosol] -> 12,13-epoxy-(6Z,9Z)-octadecadienoic acid [cytosol] + acetyl-CoA [cytosol] + AMP [cytosol] + H2O2 [cytosol] + NADH [cytosol] + PPi [cytosol]
   Genes: SLC27A2

197. (No13) (HMR_1068No13)
   4.6296e-05 prot_Q5K4L6 [extracellular] + pmet_HMR_1068 [cytosol] -> 12,13-epoxy-(6Z,9Z)-octadecadienoic acid [cytosol] + acetyl-CoA [cytosol] + AMP [cytosol] + H2O2 [cytosol] + NADH [cytosol] + PPi [cytosol]
   Genes: SLC27A3

198. (No14) (HMR_1068No14)
   4.6296e-05 prot_Q4L235 [extracellular] + pmet_HMR_1068 [cytosol] -> 12,13-epoxy-(6Z,9Z)-octadecadienoic acid [cytosol] + acetyl-CoA [cytosol] + AMP [cytosol] + H2O2 [cytosol] + NADH [cytosol] + PPi [cytosol]
   Genes: AASDH

199. (No15) (HMR_1068No15)
   12.8601 prot_Q15067 [extracellular] + pmet_HMR_1068 [cytosol] -> 12,13-epoxy-(6Z,9Z)-octadecadienoic acid [cytosol] + acetyl-CoA [cytosol] + AMP [cytosol] + H2O2 [cytosol] + NADH [cytosol] + PPi [cytosol]
   Genes: ACOX1

200. (No16) (HMR_1068No16)
   4.6296e-05 prot_Q96CM8 [extracellular] + pmet_HMR_1068 [cytosol] -> 12,13-epoxy-(6Z,9Z)-octadecadienoic acid [cytosol] + acetyl-CoA [cytosol] + AMP [cytosol] + H2O2 [cytosol] + NADH [cytosol] + PPi [cytosol]
   Genes: ACSF2

201. (No17) (HMR_1068No17)
   4.6296e-05 prot_Q6P1M0 [extracellular] + pmet_HMR_1068 [cytosol] -> 12,13-epoxy-(6Z,9Z)-octadecadienoic acid [cytosol] + acetyl-CoA [cytosol] + AMP [cytosol] + H2O2 [cytosol] + NADH [cytosol] + PPi [cytosol]
   Genes: SLC27A4

202. (No18) (HMR_1068No18)
   1.8769e-05 prot_P42765 [extracellular] + pmet_HMR_1068 [cytosol] -> 12,13-epoxy-(6Z,9Z)-octadecadienoic acid [cytosol] + acetyl-CoA [cytosol] + AMP [cytosol] + H2O2 [cytosol] + NADH [cytosol] + PPi [cytosol]
   Genes: ACAA2

203. (No19) (HMR_1068No19)
   4.6296e-05 prot_Q4G176 [extracellular] + pmet_HMR_1068 [cytosol] -> 12,13-epoxy-(6Z,9Z)-octadecadienoic acid [cytosol] + acetyl-CoA [cytosol] + AMP [cytosol] + H2O2 [cytosol] + NADH [cytosol] + PPi [cytosol]
   Genes: ACSF3

204. (No20) (HMR_1068No20)
   4.5612e-06 prot_Q9UHK6 [extracellular] + pmet_HMR_1068 [cytosol] -> 12,13-epoxy-(6Z,9Z)-octadecadienoic acid [cytosol] + acetyl-CoA [cytosol] + AMP [cytosol] + H2O2 [cytosol] + NADH [cytosol] + PPi [cytosol]
   Genes: AMACR

205. (No2) (HMR_0954No2)
   2.1786e-05 prot_P04798 [extracellular] + pmet_HMR_0954 [cytosol] -> 14,15-EET [cytosol] + H2O [cytosol] + NADP+ [cytosol]
   Genes: CYP1A1

206. (No3) (HMR_0954No3)
   0.0006065 prot_Q9HBI6 [extracellular] + pmet_HMR_0954 [cytosol] -> 14,15-EET [cytosol] + H2O [cytosol] + NADP+ [cytosol]
   Genes: CYP4F11

207. (arm) (arm_HMR_0955)
   arachidonate + FADH2 + O2 -> pmet_HMR_0955  (cytosol)
   Genes: CYP2D6 or CYP1A1 or CYP4F11 or CYP3A7-CYP3A51P

208. (No1) (HMR_0955No1)
   2.2694e-06 prot_P10635 [extracellular] + pmet_HMR_0955 [cytosol] -> 14,15-EET [cytosol] + FAD [cytosol] + H2O [cytosol]
   Genes: CYP2D6

209. (No2) (HMR_0955No2)
   2.2694e-06 prot_P04798 [extracellular] + pmet_HMR_0955 [cytosol] -> 14,15-EET [cytosol] + FAD [cytosol] + H2O [cytosol]
   Genes: CYP1A1

210. (No3) (HMR_0955No3)
   0.0006065 prot_Q9HBI6 [extracellular] + pmet_HMR_0955 [cytosol] -> 14,15-EET [cytosol] + FAD [cytosol] + H2O [cytosol]
   Genes: CYP4F11

211. (arm) (arm_HMR_0956)
   arachidonate + FADH2 + O2 -> pmet_HMR_0956  (endoplasmic reticulum)
   Genes: CYP2D6 or CYP1A1 or CYP4F11 or CYP3A7-CYP3A51P

212. (No1) (HMR_0956No1)
   2.2694e-06 prot_P10635 [extracellular] + pmet_HMR_0956 [endoplasmic reticulum] -> 14,15-EET [endoplasmic reticulum] + FAD [endoplasmic reticulum] + H2O [endoplasmic reticulum]
   Genes: CYP2D6

213. (No2) (HMR_0956No2)
   2.2694e-06 prot_P04798 [extracellular] + pmet_HMR_0956 [endoplasmic reticulum] -> 14,15-EET [endoplasmic reticulum] + FAD [endoplasmic reticulum] + H2O [endoplasmic reticulum]
   Genes: CYP1A1

214. (No3) (HMR_0956No3)
   0.0006065 prot_Q9HBI6 [extracellular] + pmet_HMR_0956 [endoplasmic reticulum] -> 14,15-EET [endoplasmic reticulum] + FAD [endoplasmic reticulum] + H2O [endoplasmic reticulum]
   Genes: CYP4F11

215. (No1) (HMR_0958No1)
   arachidonate [cytosol] + O2 [cytosol] + 0.034722 prot_P09917 [extracellular] -> 5(S)-HPETE [cytosol]
   Genes: ALOX5

216. (No1) (HMR_0959No1)
   5(S)-HPETE [cytosol] + 0.034722 prot_P09917 [extracellular] -> H2O [cytosol] + leukotriene A4 [cytosol]
   Genes: ALOX5

217. (arm) (arm_HMR_0960)
   5(S)-HPETE + 2 GSH -> pmet_HMR_0960  (cytosol)
   Genes: GPX7 or PRDX6 or GPX4 or GPX2 or GPX1

218. (No1) (HMR_0960No1)
   1.3607e-06 prot_Q96SL4 [extracellular] + pmet_HMR_0960 [cytosol] -> 5(S)-HETE [cytosol] + GSSG [cytosol] + H2O [cytosol]
   Genes: GPX7

219. (No1) (HMR_0969No1)
   5(S)-HETE [cytosol] + H+ [cytosol] + NADPH [cytosol] + O2 [cytosol] + 0.0006065 prot_Q9HBI6 [extracellular] -> 20-hydroxy-5S-HETE [cytosol] + H2O [cytosol] + NADP+ [cytosol]
   Genes: CYP4F11

220. (No1) (HMR_0971No1)
   5(S)-HETE [cytosol] + 2 H+ [cytosol] + O2 [cytosol] + 0.034722 prot_P09917 [extracellular] -> 5,15-DiHETE [cytosol] + H2O [cytosol]
   Genes: ALOX5

221. (arm) (arm_HMR_0973)
   5(S)-HETE + NADP+ -> pmet_HMR_0973  (cytosol)
   Genes: DHRS4 or CBR1 or CBR3

222. (No1) (HMR_0973No1)
   1.1431e-06 prot_Q9BTZ2 [extracellular] + pmet_HMR_0973 [cytosol] -> 5-oxo-ETE [cytosol] + H+ [cytosol] + NADPH [cytosol]
   Genes: DHRS4

223. (reversible) (arm) (arm_HMR_0973_REV)
   5-oxo-ETE + H+ + NADPH -> pmet_HMR_0973_REV  (cytosol)
   Genes: DHRS4 or CBR1 or CBR3

224. (reversible) (No1) (HMR_0973_REVNo1)
   1.5518e-06 prot_Q9BTZ2 [extracellular] + pmet_HMR_0973_REV [cytosol] -> 5(S)-HETE [cytosol] + NADP+ [cytosol]
   Genes: DHRS4

225. (reversible) (No2) (HMR_0973_REVNo2)
   1.5518e-06 prot_P16152 [extracellular] + pmet_HMR_0973_REV [cytosol] -> 5(S)-HETE [cytosol] + NADP+ [cytosol]
   Genes: CBR1

226. (reversible) (No3) (HMR_0973_REVNo3)
   1.5518e-06 prot_O75828 [extracellular] + pmet_HMR_0973_REV [cytosol] -> 5(S)-HETE [cytosol] + NADP+ [cytosol]
   Genes: CBR3

227. (No2) (HMR_0973No2)
   1.1431e-06 prot_P16152 [extracellular] + pmet_HMR_0973 [cytosol] -> 5-oxo-ETE [cytosol] + H+ [cytosol] + NADPH [cytosol]
   Genes: CBR1

228. (No3) (HMR_0973No3)
   1.1431e-06 prot_O75828 [extracellular] + pmet_HMR_0973 [cytosol] -> 5-oxo-ETE [cytosol] + H+ [cytosol] + NADPH [cytosol]
   Genes: CBR3

229. (No2) (HMR_0960No2)
   1.3275e-08 prot_P30041 [extracellular] + pmet_HMR_0960 [cytosol] -> 5(S)-HETE [cytosol] + GSSG [cytosol] + H2O [cytosol]
   Genes: PRDX6

230. (No3) (HMR_0960No3)
   3.0525e-06 prot_P36969 [extracellular] + pmet_HMR_0960 [cytosol] -> 5(S)-HETE [cytosol] + GSSG [cytosol] + H2O [cytosol]
   Genes: GPX4

231. (No4) (HMR_0960No4)
   1.3607e-06 prot_P18283 [extracellular] + pmet_HMR_0960 [cytosol] -> 5(S)-HETE [cytosol] + GSSG [cytosol] + H2O [cytosol]
   Genes: GPX2

232. (No5) (HMR_0960No5)
   1.3607e-06 prot_P07203 [extracellular] + pmet_HMR_0960 [cytosol] -> 5(S)-HETE [cytosol] + GSSG [cytosol] + H2O [cytosol]
   Genes: GPX1

233. (arm) (arm_HMR_0963)
   5(S)-HPETE + 2 GSH -> pmet_HMR_0963  (mitochondria)
   Genes: GPX7 or PRDX6 or GPX4 or GPX2 or GPX1

234. (No1) (HMR_0963No1)
   1.3607e-06 prot_Q96SL4 [extracellular] + pmet_HMR_0963 [mitochondria] -> 5(S)-HETE [mitochondria] + GSSG [mitochondria] + H2O [mitochondria]
   Genes: GPX7

235. Carbonyl Reductase (NADPH) (No1) (RE3476MNo1)
   5(S)-HETE [mitochondria] + NADP+ [mitochondria] + 1.1431e-06 prot_Q9BTZ2 [extracellular] -> H+ [mitochondria] + NADPH [mitochondria] + 5-oxo-ETE [mitochondria]
   Genes: DHRS4

236. Arachidonate 12-Lipoxygenase (RE3526M), EC 1.13.11.31
   O2 + 2 5-oxo-ETE -> 2 5-oxo-12-HETE  (mitochondria)

237. Carbonyl Reductase (NADPH) (reversible) (No1) (RE3470M_REVNo1)
   H+ [mitochondria] + NADPH [mitochondria] + 5-oxo-12-HETE [mitochondria] + 1.5518e-06 prot_Q9BTZ2 [extracellular] -> leukotriene B4 [mitochondria] + NADP+ [mitochondria]
   Genes: DHRS4

238. Carbonyl Reductase (NADPH) (No1) (RE3470MNo1)
   leukotriene B4 [mitochondria] + NADP+ [mitochondria] + 1.1431e-06 prot_Q9BTZ2 [extracellular] -> H+ [mitochondria] + NADPH [mitochondria] + 5-oxo-12-HETE [mitochondria]
   Genes: DHRS4

239. Carbonyl Reductase (NADPH) (reversible) (No1) (RE3476M_REVNo1)
   H+ [mitochondria] + NADPH [mitochondria] + 5-oxo-ETE [mitochondria] + 1.5518e-06 prot_Q9BTZ2 [extracellular] -> 5(S)-HETE [mitochondria] + NADP+ [mitochondria]
   Genes: DHRS4

240. (No2) (HMR_0963No2)
   1.3275e-08 prot_P30041 [extracellular] + pmet_HMR_0963 [mitochondria] -> 5(S)-HETE [mitochondria] + GSSG [mitochondria] + H2O [mitochondria]
   Genes: PRDX6

241. (No3) (HMR_0963No3)
   3.0525e-06 prot_P36969 [extracellular] + pmet_HMR_0963 [mitochondria] -> 5(S)-HETE [mitochondria] + GSSG [mitochondria] + H2O [mitochondria]
   Genes: GPX4

242. (No4) (HMR_0963No4)
   1.3607e-06 prot_P18283 [extracellular] + pmet_HMR_0963 [mitochondria] -> 5(S)-HETE [mitochondria] + GSSG [mitochondria] + H2O [mitochondria]
   Genes: GPX2

243. (No5) (HMR_0963No5)
   1.3607e-06 prot_P07203 [extracellular] + pmet_HMR_0963 [mitochondria] -> 5(S)-HETE [mitochondria] + GSSG [mitochondria] + H2O [mitochondria]
   Genes: GPX1

244. (No1) (HMR_0995No1)
   arachidonate [cytosol] + H+ [cytosol] + NADPH [cytosol] + O2 [cytosol] + 5.2659e-08 prot_P23219 [extracellular] -> 15(R)-HETE [cytosol] + H2O [cytosol] + NADP+ [cytosol]
   Genes: PTGS1

245. (No1) (HMR_0998No1)
   15(R)-HETE [cytosol] + O2 [cytosol] + 0.034722 prot_P09917 [extracellular] -> (5S,6S)-epoxy-(15R)-hydroxy-ETE [cytosol] + H2O [cytosol]
   Genes: ALOX5

246. (No1) (HMR_1002No1)
   (5S,6S)-epoxy-(15R)-hydroxy-ETE [cytosol] + H2O [cytosol] + 0.00020745 prot_P07099 [extracellular] -> 15-epi-lipoxin A4 [cytosol]
   Genes: EPHX1

247. (reversible) (No1) (HMR_1002_REVNo1)
   15-epi-lipoxin A4 [cytosol] + 0.00020745 prot_P07099 [extracellular] -> (5S,6S)-epoxy-(15R)-hydroxy-ETE [cytosol] + H2O [cytosol]
   Genes: EPHX1

248. (No1) (HMR_1006No1)
   (5S,6S)-epoxy-(15R)-hydroxy-ETE [cytosol] + H2O [cytosol] + 0.00020745 prot_P07099 [extracellular] -> 15-epi-lipoxin B4 [cytosol]
   Genes: EPHX1

249. (reversible) (No1) (HMR_1006_REVNo1)
   15-epi-lipoxin B4 [cytosol] + 0.00020745 prot_P07099 [extracellular] -> (5S,6S)-epoxy-(15R)-hydroxy-ETE [cytosol] + H2O [cytosol]
   Genes: EPHX1

250. (No1) (HMR_0997No1)
   arachidonate [endoplasmic reticulum] + H+ [endoplasmic reticulum] + NADPH [endoplasmic reticulum] + O2 [endoplasmic reticulum] + 5.2659e-08 prot_P23219 [extracellular] -> 15(R)-HETE [endoplasmic reticulum] + H2O [endoplasmic reticulum] + NADP+ [endoplasmic reticulum]
   Genes: PTGS1

251. (No1) (HMR_1000No1)
   15(R)-HETE [endoplasmic reticulum] + O2 [endoplasmic reticulum] + 0.034722 prot_P09917 [extracellular] -> (5S,6S)-epoxy-(15R)-hydroxy-ETE [endoplasmic reticulum] + H2O [endoplasmic reticulum]
   Genes: ALOX5

252. (No1) (HMR_1004No1)
   (5S,6S)-epoxy-(15R)-hydroxy-ETE [endoplasmic reticulum] + H2O [endoplasmic reticulum] + 0.00020745 prot_P07099 [extracellular] -> 15-epi-lipoxin A4 [endoplasmic reticulum]
   Genes: EPHX1

253. (reversible) (No1) (HMR_1004_REVNo1)
   15-epi-lipoxin A4 [endoplasmic reticulum] + 0.00020745 prot_P07099 [extracellular] -> (5S,6S)-epoxy-(15R)-hydroxy-ETE [endoplasmic reticulum] + H2O [endoplasmic reticulum]
   Genes: EPHX1

254. (No1) (HMR_1008No1)
   (5S,6S)-epoxy-(15R)-hydroxy-ETE [endoplasmic reticulum] + H2O [endoplasmic reticulum] + 0.00020745 prot_P07099 [extracellular] -> 15-epi-lipoxin B4 [endoplasmic reticulum]
   Genes: EPHX1

255. (reversible) (No1) (HMR_1008_REVNo1)
   15-epi-lipoxin B4 [endoplasmic reticulum] + 0.00020745 prot_P07099 [extracellular] -> (5S,6S)-epoxy-(15R)-hydroxy-ETE [endoplasmic reticulum] + H2O [endoplasmic reticulum]
   Genes: EPHX1

256. (No1) (HMR_1033No1)
   arachidonate [endoplasmic reticulum] + O2 [endoplasmic reticulum] + 6.0386e-06 prot_P18054 [extracellular] -> 12(S)-HPETE [endoplasmic reticulum]
   Genes: ALOX12

257. (No1) (HMR_1039No1)
   12(S)-HPETE [endoplasmic reticulum] + 2 GSH [endoplasmic reticulum] + 6.0386e-06 prot_P18054 [extracellular] -> 12(S)-HETE [endoplasmic reticulum] + GSSG [endoplasmic reticulum] + H2O [endoplasmic reticulum]
   Genes: ALOX12

258. (No1) (HMR_1072No1)
   12(S)-HETE [endoplasmic reticulum] + H+ [endoplasmic reticulum] + NADPH [endoplasmic reticulum] + O2 [endoplasmic reticulum] + 0.0006065 prot_Q9HBI6 [extracellular] -> 12,20-diHETE [endoplasmic reticulum] + H2O [endoplasmic reticulum] + NADP+ [endoplasmic reticulum]
   Genes: CYP4F11

259. (No1) (HMR_1077No1)
   12(S)-HETE [endoplasmic reticulum] + 2 H+ [endoplasmic reticulum] + O2 [endoplasmic reticulum] + 0.034722 prot_P09917 [extracellular] -> H2O [endoplasmic reticulum] + leukotriene B4 [endoplasmic reticulum]
   Genes: ALOX5

260. (arm) (arm_HMR_1049)
   12(S)-HPETE -> pmet_HMR_1049  (endoplasmic reticulum)
   Genes: GPX7 or PRDX6 or GPX4 or GPX2 or GPX1

261. (No1) (HMR_1049No1)
   4.1459e-07 prot_Q96SL4 [extracellular] + pmet_HMR_1049 [endoplasmic reticulum] -> hepoxilin A3 [endoplasmic reticulum]
   Genes: GPX7

262. (No1) (HMR_1057No1)
   H2O [endoplasmic reticulum] + hepoxilin A3 [endoplasmic reticulum] + 0.00020745 prot_P07099 [extracellular] -> trioxilin A3 [endoplasmic reticulum]
   Genes: EPHX1

263. (reversible) (No1) (HMR_1057_REVNo1)
   trioxilin A3 [endoplasmic reticulum] + 0.00020745 prot_P07099 [extracellular] -> H2O [endoplasmic reticulum] + hepoxilin A3 [endoplasmic reticulum]
   Genes: EPHX1

264. (No1) (HMR_1061No1)
   H+ [endoplasmic reticulum] + hepoxilin A3 [endoplasmic reticulum] + NADPH [endoplasmic reticulum] + O2 [endoplasmic reticulum] + 0.0006065 prot_Q9HBI6 [extracellular] -> 20-OH-hepoxilin A3 [endoplasmic reticulum] + H2O [endoplasmic reticulum] + NADP+ [endoplasmic reticulum]
   Genes: CYP4F11